Metabolic pathways - Enterococcus sp. SB12 (part 3 of 3)
KEGG pathway enq01100
Organism: Enterococcus sp. SB12 (Prokaryotes > Bacteria > Bacilli > Enterococcus)
Derived from the reference map by orthology, which does not show that the pathway is active here.
Only part of this genome's gene assignments is listed here.

## Further reactions
  ATP <=> dATP. ATP + Formate <=> dATP + CO2 + H2O (R11634, EC 1.1.98.6). Catalysed by ribonucleoside-triphosphate reductase (formate): nrdD.
  Hypoxanthine <=> Adenine. Adenine + H2O <=> Hypoxanthine + Ammonia (R01244, EC 3.5.4.2). Catalysed by adenine deaminase: ade (RBL01_011290).
  Hypoxanthine <=> Deoxyinosine. Deoxyinosine + Orthophosphate <=> Hypoxanthine + 2-Deoxy-D-ribose 1-phosphate (R02748, EC 2.4.2.1). Catalysed by purine-nucleoside phosphorylase: RBL01_000205; purine-nucleoside phosphorylase: deoD.
  IMP <=> Hypoxanthine. IMP + Diphosphate <=> Hypoxanthine + 5-Phospho-alpha-D-ribose 1-diphosphate (R01132, EC 2.4.2.8). Catalysed by hypoxanthine phosphoribosyltransferase: hpt.
  IMP <=> GMP. IMP + Ammonia + NADP+ <=> GMP + NADPH + H+ (R01134, EC 1.7.1.7). Catalysed by GMP reductase: guaC (RBL01_007390).
  Dimethylallyl diphosphate <=> tRNA containing 6-isopentenyladenosine. Dimethylallyl diphosphate + tRNA adenine <=> Diphosphate + tRNA containing 6-isopentenyladenosine (R01122, EC 2.5.1.75). Catalysed by tRNA dimethylallyltransferase: miaA (RBL01_009425).
  2-Oxobutanoate <=> Propanoyl-CoA. 2-Oxobutanoate + CoA <=> Propanoyl-CoA + Formate (R06987, EC 2.3.1.54). Catalysed by formate C-acetyltransferase: pflB.
  D-Fructose <=> D-Fructose 6-phosphate. ATP + D-Fructose <=> ADP + D-Fructose 6-phosphate (R00760, EC 2.7.1.4). Catalysed by fructokinase: RBL01_011430.
  D-Fructose 1-phosphate <=> D-Fructose 1,6-bisphosphate. ATP + D-Fructose 1-phosphate <=> ADP + D-Fructose 1,6-bisphosphate (R13203, EC 2.7.1.56). Catalysed by 1-phosphofructokinase: pfkB (RBL01_005230).
  CMP <=> Cytidine. ATP + Cytidine <=> ADP + CMP (R00513, EC 2.7.1.48). Catalysed by uridine kinase: udk (RBL01_000845).
  CMP <=> Cytidine. UTP + Cytidine <=> UDP + CMP (R00516). Catalysed by uridine kinase: udk.
  CMP <=> Cytidine. GTP + Cytidine <=> GDP + CMP (R00517, EC 2.7.1.48). Catalysed by uridine kinase: udk.
  CMP <=> Cytidine. dATP + Cytidine <=> dADP + CMP (R01548). Catalysed by uridine kinase: udk.
  CMP <=> Cytidine. dGTP + Cytidine <=> dGDP + CMP (R02091). Catalysed by uridine kinase: udk.
  CMP <=> Cytidine. dCTP + Cytidine <=> dCDP + CMP (R02371). Catalysed by uridine kinase: udk.
  CMP <=> Cytidine. dUTP + Cytidine <=> dUDP + CMP (R02372). Catalysed by uridine kinase: udk.
  CDP <=> CMP. ATP + CMP <=> ADP + CDP (R00512, EC 2.7.4.25). Catalysed by CMP/dCMP kinase: cmk (RBL01_007935).
  dUDP <=> dUMP. ATP + dUMP <=> ADP + dUDP (R02098, EC 2.7.4.9). Catalysed by dTMP kinase: tmk.
  dUTP <=> UTP. UTP + Formate <=> dUTP + CO2 + H2O (R11635, EC 1.1.98.6). Catalysed by ribonucleoside-triphosphate reductase (formate): nrdD.
  CTP <=> dCTP. CTP + Formate <=> dCTP + CO2 + H2O (R11636, EC 1.1.98.6). Catalysed by ribonucleoside-triphosphate reductase (formate): nrdD.
  L-Serine <=> Dehydroalanine. L-Serine <=> Dehydroalanine + H2O (R00590, EC 4.3.1.17). Catalysed by L-serine dehydratase: sdaAB, sdaAA.
  L-Serine <=> 5,10-Methylenetetrahydromethanopterin. L-Serine + 5,6,7,8-Tetrahydromethanopterin <=> 5,10-Methylenetetrahydromethanopterin + Glycine + H2O (R09099, EC 2.1.2.1). Catalysed by glycine hydroxymethyltransferase: glyA.
  Hydroxyproline <=> L-1-Pyrroline-3-hydroxy-5-carboxylate. Hydroxyproline + NAD+ <=> L-1-Pyrroline-3-hydroxy-5-carboxylate + NADH + H+ (R03291, EC 1.5.1.2). Catalysed by pyrroline-5-carboxylate reductase: proC.
  Hydroxyproline <=> L-1-Pyrroline-3-hydroxy-5-carboxylate. Hydroxyproline + NADP+ <=> L-1-Pyrroline-3-hydroxy-5-carboxylate + NADPH + H+ (R03293, EC 1.5.1.2). Catalysed by pyrroline-5-carboxylate reductase: proC.
  alpha-D-Ribose 1-phosphate <=> D-Ribose 5-phosphate (R01057, EC 5.4.2.7). Catalysed by phosphopentomutase: deoB (RBL01_000200).
  UMP <=> Uracil. UMP + Diphosphate <=> Uracil + 5-Phospho-alpha-D-ribose 1-diphosphate (R00966, EC 2.4.2.9). Catalysed by uracil phosphoribosyltransferase: upp (RBL01_010075); pyrimidine operon attenuation protein / uracil phosphoribosyltransferase: pyrR (RBL01_006770).
  UMP <=> Uridine. UTP + Uridine <=> UDP + UMP (R00967). Catalysed by uridine kinase: udk.
  UMP <=> Uridine. GTP + Uridine <=> GDP + UMP (R00968, EC 2.7.1.48). Catalysed by uridine kinase: udk.
  UMP <=> Uridine. ITP + Uridine <=> IDP + UMP (R00970). Catalysed by uridine kinase: udk.
  UMP <=> Uridine. dGTP + Uridine <=> dGDP + UMP (R01880). Catalysed by uridine kinase: udk.
  UMP <=> Uridine. dTTP + Uridine <=> dTDP + UMP (R02097). Catalysed by uridine kinase: udk.
  UMP <=> Uridine. dCTP + Uridine <=> dCDP + UMP (R02327). Catalysed by uridine kinase: udk.
  UMP <=> Uridine. dUTP + Uridine <=> dUDP + UMP (R02332). Catalysed by uridine kinase: udk.
  Thiamin diphosphate <=> Thiamin monophosphate. Thiamin diphosphate + H2O <=> Thiamin monophosphate + Orthophosphate (R00615, EC 3.6.1.-). Catalysed by ribosome biogenesis GTPase / thiamine phosphate phosphatase: rsgA.
  L-Homocysteine <=> L-Methionine. S-Methyl-L-methionine + L-Homocysteine <=> 2 L-Methionine (R11063, EC 2.1.1.10). Catalysed by homocysteine S-methyltransferase: mmuM (RBL01_013580).
  UDP-N-acetylmuramoyl-L-alanyl-gamma-D-glutamyl-meso-2,6-diaminopimelate <=> UDP-N-acetylmuramoyl-L-alanyl-D-glutamyl-6-carboxy-L-lysyl-D-alanyl-D-alanine. ATP + UDP-N-acetylmuramoyl-L-alanyl-gamma-D-glutamyl-meso-2,6-diaminopimelate + D-Alanyl-D-alanine <=> ADP + Orthophosphate + UDP-N-acetylmuramoyl-L-alanyl-D-glutamyl-6-carboxy-L-lysyl-D-alanyl-D-alanine (R04617, EC 6.3.2.10). Catalysed by UDP-N-acetylmuramoyl-tripeptide--D-alanyl-D-alanine ligase: murF (RBL01_000880).
  UDP-N-acetylmuramoyl-L-alanyl-D-glutamyl-6-carboxy-L-lysyl-D-alanyl-D-alanine <=> Undecaprenyl-diphospho-N-acetylmuramoyl-L-alanyl-D-glutamyl-meso-2,6-diaminopimeloyl-D-alanyl-D-alanine. UDP-N-acetylmuramoyl-L-alanyl-D-glutamyl-6-carboxy-L-lysyl-D-alanyl-D-alanine + di-trans,poly-cis-Undecaprenyl phosphate <=> UMP + Undecaprenyl-diphospho-N-acetylmuramoyl-L-alanyl-D-glutamyl-meso-2,6-diaminopimeloyl-D-alanyl-D-alanine (R05630, EC 2.7.8.13). Catalysed by phospho-N-acetylmuramoyl-pentapeptide-transferase: mraY (RBL01_009015).
  Undecaprenyl-diphospho-N-acetylmuramoyl-L-alanyl-D-glutamyl-meso-2,6-diaminopimeloyl-D-alanyl-D-alanine <=> Undecaprenyl-diphospho-N-acetylmuramoyl-(N-acetylglucosamine)-L-alanyl-D-glutamyl-meso-2,6-diaminopimeloyl-D-alanyl-D-alanine. Undecaprenyl-diphospho-N-acetylmuramoyl-L-alanyl-D-glutamyl-meso-2,6-diaminopimeloyl-D-alanyl-D-alanine + UDP-N-acetyl-alpha-D-glucosamine <=> Undecaprenyl-diphospho-N-acetylmuramoyl-(N-acetylglucosamine)-L-alanyl-D-glutamyl-meso-2,6-diaminopimeloyl-D-alanyl-D-alanine + UDP (R05032, EC 2.4.1.227). Catalysed by UDP-N-acetylglucosamine--N-acetylmuramyl-(pentapeptide) pyrophosphoryl-undecaprenol N-acetylglucosamine transferase: murG (RBL01_009005).
  L-Arabinose <=> L-Ribulose (R01761, EC 5.3.1.4). Catalysed by L-arabinose isomerase: araA (RBL01_010285).
  Nicotinate D-ribonucleotide <=> Nicotinate. Nicotinate D-ribonucleotide + Diphosphate + ADP + Orthophosphate <=> Nicotinate + 5-Phospho-alpha-D-ribose 1-diphosphate + ATP + H2O + H+ (R01724, EC 6.3.4.21). Catalysed by nicotinate phosphoribosyltransferase: RBL01_010355.
  Nicotinate D-ribonucleoside <=> Nicotinate. Nicotinate D-ribonucleoside + Orthophosphate <=> Nicotinate + alpha-D-Ribose 1-phosphate + H+ (R02295, EC 2.4.2.1). Catalysed by purine-nucleoside phosphorylase: RBL01_000205; purine-nucleoside phosphorylase: deoD.
  dGDP <=> dGTP. dGTP + Pyruvate <=> dGDP + Phosphoenolpyruvate (R01858, EC 2.7.1.40). Catalysed by pyruvate kinase: pyk.
  dCDP <=> dCMP. ATP + dCMP <=> ADP + dCDP (R01665, EC 2.7.4.25). Catalysed by CMP/dCMP kinase: cmk.
  L-Alanine <=> D-Alanine (R00401, EC 5.1.1.1). Catalysed by alanine racemase: alr (RBL01_000895).
  L-Citrulline <=> L-Arginine. L-Arginine + H2O <=> L-Citrulline + Ammonia (R00552, EC 3.5.3.6). Catalysed by arginine deiminase: arcA (RBL01_004830).
  S-(Hydroxymethyl)glutathione <=> S-Formylglutathione. S-(Hydroxymethyl)glutathione + NAD+ <=> S-Formylglutathione + NADH + H+ (R06983, EC 1.1.1.284). Catalysed by S-(hydroxymethyl)glutathione dehydrogenase / alcohol dehydrogenase: RBL01_001415.
  D-Tagatose 6-phosphate <=> D-Tagatose 1,6-bisphosphate. D-Tagatose 6-phosphate + ATP <=> D-Tagatose 1,6-bisphosphate + ADP (R03236, EC 2.7.1.11, 2.7.1.144). Catalysed by 6-phosphofructokinase 1: pfkA; tagatose 6-phosphate kinase: lacC (RBL01_002640).
  D-Tagatose 1,6-bisphosphate <=> D-Glyceraldehyde 3-phosphate. D-Tagatose 1,6-bisphosphate <=> Glycerone phosphate + D-Glyceraldehyde 3-phosphate (R01069, EC 4.1.2.40). Catalysed by tagatose 1,6-diphosphate aldolase: lacD (RBL01_001265), lacD (RBL01_002645), lacD (RBL01_004130).
  D-Tagatose 6-phosphate <=> D-Tagatose 1,6-bisphosphate. CTP + D-Tagatose 6-phosphate <=> CDP + D-Tagatose 1,6-bisphosphate (R03237, EC 2.7.1.11). Catalysed by 6-phosphofructokinase 1: pfkA.
  D-Tagatose 6-phosphate <=> D-Tagatose 1,6-bisphosphate. UTP + D-Tagatose 6-phosphate <=> UDP + D-Tagatose 1,6-bisphosphate (R03238, EC 2.7.1.11). Catalysed by 6-phosphofructokinase 1: pfkA.
  D-Tagatose 6-phosphate <=> D-Tagatose 1,6-bisphosphate. ITP + D-Tagatose 6-phosphate <=> IDP + D-Tagatose 1,6-bisphosphate (R03239, EC 2.7.1.11). Catalysed by 6-phosphofructokinase 1: pfkA.
  Glycerone <=> Glycerone phosphate. Phosphoenolpyruvate + Glycerone <=> Pyruvate + Glycerone phosphate (R01012, EC 2.7.1.121). Catalysed by phosphoenolpyruvate---glycerone phosphotransferase subunit DhaK: dhaK (RBL01_001705); phosphoenolpyruvate---glycerone phosphotransferase subunit DhaL: dhaL (RBL01_001710); phosphoenolpyruvate---glycerone phosphotransferase subunit DhaM: dhaM (RBL01_001700).
  3,4-Dihydroxymandelaldehyde <=> 3,4-Dihydroxyphenylethyleneglycol. 3,4-Dihydroxyphenylethyleneglycol + NAD+ <=> 3,4-Dihydroxymandelaldehyde + NADH + H+ (R04880, EC 1.1.1.1). Catalysed by S-(hydroxymethyl)glutathione dehydrogenase / alcohol dehydrogenase: RBL01_001415; acetaldehyde dehydrogenase / alcohol dehydrogenase: adhE.
  D-Galactose <=> D-Tagatose (R13545, EC 5.3.1.4). Catalysed by L-arabinose isomerase: araA.
  Lactose <=> alpha-D-Glucose + D-Galactose. Lactose + H2O <=> alpha-D-Glucose + D-Galactose (R01678, EC 3.2.1.23). Catalysed by beta-galactosidase: RBL01_005330.
  Lactose 6'-phosphate <=> D-Galactose 6-phosphate. Lactose 6'-phosphate + H2O <=> beta-D-Glucose + D-Galactose 6-phosphate (R03256, EC 3.2.1.85). Catalysed by 6-phospho-beta-galactosidase: lacG (RBL01_002660).
  D-Galactose 6-phosphate <=> D-Tagatose 6-phosphate (R03240, EC 5.3.1.26). Catalysed by galactose-6-phosphate isomerase: lacA (RBL01_002630), lacB (RBL01_002635).
  Raffinose <=> Sucrose. Raffinose + H2O <=> D-Galactose + Sucrose (R01103, EC 3.2.1.22). Catalysed by alpha-galactosidase: RBL01_005320.
  Melibiose <=> D-Glucose. Melibiose + H2O <=> D-Galactose + D-Glucose (R01101, EC 3.2.1.22). Catalysed by alpha-galactosidase: RBL01_005320.
  D-Gal alpha 1->6D-Gal alpha 1->6D-Glucose <=> D-Galactose. D-Gal alpha 1->6D-Gal alpha 1->6D-Glucose + H2O <=> D-Galactose + Melibiose (R05549, EC 3.2.1.22). Catalysed by alpha-galactosidase: RBL01_005320.
  Raffinose <=> Stachyose. Stachyose + H2O <=> Raffinose + D-Galactose (R03634, EC 3.2.1.22). Catalysed by alpha-galactosidase: RBL01_005320.
  sn-Glycerol 3-phosphate <=> Glycerone phosphate. sn-Glycerol 3-phosphate + Oxygen <=> Glycerone phosphate + Hydrogen peroxide (R00846, EC 1.1.3.21). Catalysed by alpha-glycerophosphate oxidase: glpO (RBL01_001635).
  sn-Glycerol 3-phosphate <=> Glycerol. ATP + Glycerol <=> ADP + sn-Glycerol 3-phosphate (R00847, EC 2.7.1.30). Catalysed by glycerol kinase: glpK (RBL01_001630).
  sn-Glycerol 3-phosphate <=> 1-Acyl-sn-glycerol 3-phosphate. Acyl phosphate + sn-Glycerol 3-phosphate <=> 1-Acyl-sn-glycerol 3-phosphate + Orthophosphate (R12241, EC 2.3.1.275). Catalysed by acyl phosphate:glycerol-3-phosphate acyltransferase: plsY (RBL01_007755).
  1,2-Diacyl-3-alpha-D-glucosyl-sn-glycerol <=> alpha-Kojibiosyldiacylglycerol. UDP-glucose + 1,2-Diacyl-3-alpha-D-glucosyl-sn-glycerol <=> UDP + alpha-Kojibiosyldiacylglycerol (R05164, EC 2.4.1.208). Catalysed by 1,2-diacylglycerol-3-alpha-glucose alpha-1,2-glucosyltransferase: RBL01_008555.
  N-Acetyl-D-glucosamine 6-phosphate <=> D-Glucosamine 6-phosphate. N-Acetyl-D-glucosamine 6-phosphate + H2O <=> D-Glucosamine 6-phosphate + Acetate (R02059, EC 3.5.1.25). Catalysed by N-acetylglucosamine-6-phosphate deacetylase: nagA (RBL01_007595).
  N-Acetyl-D-glucosamine 6-phosphate <=> N-Acetylmuramic acid 6-phosphate. (R)-Lactate + N-Acetyl-D-glucosamine 6-phosphate <=> N-Acetylmuramic acid 6-phosphate + H2O (R08555, EC 4.2.1.126). Catalysed by N-acetylmuramic acid 6-phosphate etherase: murQ (RBL01_002990).
  Taurocholate <=> Cholic acid. Taurocholate + H2O <=> Cholic acid + Taurine (R02797, EC 3.5.1.24). Catalysed by choloylglycine hydrolase: bsh (RBL01_004705).
  Glycocholate <=> Cholic acid. Glycocholate + H2O <=> Cholic acid + Glycine (R05835, EC 3.5.1.24). Catalysed by choloylglycine hydrolase: bsh.
  Lactosylceramide <=> Globotriaosylceramide. H2O + Globotriaosylceramide <=> D-Galactose + Lactosylceramide (R05961, EC 3.2.1.22). Catalysed by alpha-galactosidase: RBL01_005320.
  CDP-diacylglycerol <=> Phosphatidylglycerophosphate. CDP-diacylglycerol + sn-Glycerol 3-phosphate <=> CMP + Phosphatidylglycerophosphate (R01801, EC 2.7.8.5). Catalysed by CDP-diacylglycerol---glycerol-3-phosphate 3-phosphatidyltransferase: pgsA (RBL01_012020).
  Cardiolipin <=> Phosphatidylglycerol. 2 Phosphatidylglycerol <=> Cardiolipin + Glycerol (R07390, EC 2.7.8.-). Catalysed by cardiolipin synthase A/B: cls (RBL01_003780), cls (RBL01_008110).
  Lactosylceramide <=> Glucosylceramide. Lactosylceramide + H2O <=> Glucosylceramide + D-Galactose (R03355, EC 3.2.1.23). Catalysed by beta-galactosidase: RBL01_005330.
  Glutathione disulfide <=> Glutathione. Hydrogen peroxide + 2 Glutathione <=> Glutathione disulfide + 2 H2O (R00274, EC 1.11.1.9). Catalysed by glutathione peroxidase: RBL01_002060.
  4-Hydroxy-2-oxoglutarate <=> Glyoxylate. 4-Hydroxy-2-oxoglutarate <=> Pyruvate + Glyoxylate (R00470, EC 4.1.3.42). Catalysed by 2-dehydro-3-deoxyphosphogluconate aldolase / (4S)-4-hydroxy-2-oxoglutarate aldolase: RBL01_001210.
  L-Asparagine <=> L-Aspartate. ATP + L-Aspartate + L-Glutamine + H2O <=> AMP + Diphosphate + L-Asparagine + L-Glutamate (R00578, EC 6.3.5.4). Catalysed by asparagine synthase (glutamine-hydrolysing): asnB (RBL01_004710).
  ITP <=> IDP. ATP + IDP <=> ADP + ITP (R00722, EC 2.7.4.6). Catalysed by nucleoside-diphosphate kinase: ndk.
  Ethanol <=> Acetaldehyde. Ethanol + NAD+ <=> Acetaldehyde + NADH + H+ (R00754, EC 1.1.1.1). Catalysed by S-(hydroxymethyl)glutathione dehydrogenase / alcohol dehydrogenase: RBL01_001415; acetaldehyde dehydrogenase / alcohol dehydrogenase: adhE.
  D-Ribose <=> D-Ribose 5-phosphate. ATP + D-Ribose <=> ADP + D-Ribose 5-phosphate (R01051, EC 2.7.1.15). Catalysed by ribokinase: rbsK (RBL01_001955).
  Butanal <=> Butanoyl-CoA. Butanal + CoA + NAD+ <=> Butanoyl-CoA + NADH + H+ (R01172, EC 1.2.1.10). Catalysed by acetaldehyde dehydrogenase / alcohol dehydrogenase: adhE.
  Acyl-[acyl-carrier protein] <=> trans-2,3-Dehydroacyl-[acyl-carrier protein]. Acyl-[acyl-carrier protein] + NADP+ <=> trans-2,3-Dehydroacyl-[acyl-carrier protein] + NADPH + H+ (R01404, EC 1.3.1.10). Catalysed by enoyl-[acyl-carrier protein] reductase I: fabI.
  Nicotinamide-beta-riboside <=> Nicotinamide. Nicotinamide-beta-riboside + Orthophosphate <=> Nicotinamide + alpha-D-Ribose 1-phosphate (R02294, EC 2.4.2.1). Catalysed by purine-nucleoside phosphorylase: RBL01_000205; purine-nucleoside phosphorylase: deoD.
  Deoxyuridine <=> Uracil. Deoxyuridine + Orthophosphate <=> Uracil + 2-Deoxy-D-ribose 1-phosphate (R02484, EC 2.4.2.1). Catalysed by purine-nucleoside phosphorylase: RBL01_000205; purine-nucleoside phosphorylase: deoD.
  Mannitol <=> D-Mannitol 1-phosphate. Protein N(pi)-phospho-L-histidine + Mannitol <=> Protein histidine + D-Mannitol 1-phosphate (R02704, EC 2.7.1.197). Catalysed by mannitol PTS system EIIA component: RBL01_010185.
  2-Deoxy-D-ribose 1-phosphate <=> 2-Deoxy-D-ribose 5-phosphate (R02749, EC 5.4.2.7). Catalysed by phosphopentomutase: deoB.
  2-Deoxy-D-ribose 5-phosphate <=> D-Glyceraldehyde 3-phosphate. 2-Deoxy-D-ribose 5-phosphate <=> D-Glyceraldehyde 3-phosphate + Acetaldehyde (R01066, EC 4.1.2.4). Catalysed by deoxyribose-phosphate aldolase: deoC (RBL01_000170).
  2-Deoxy-D-ribose 5-phosphate <=> Deoxyribose. 2-Deoxy-D-ribose 5-phosphate + ADP <=> Deoxyribose + ATP (R02750, EC 2.7.1.15). Catalysed by ribokinase: rbsK.
  (3R)-3-Hydroxyacyl-[acyl-carrier protein] <=> trans-2,3-Dehydroacyl-[acyl-carrier protein]. (3R)-3-Hydroxyacyl-[acyl-carrier protein] <=> trans-2,3-Dehydroacyl-[acyl-carrier protein] + H2O (R10208, EC 4.2.1.59). Catalysed by 3-hydroxyacyl-[acyl-carrier-protein] dehydratase: fabZ.
  UDP-N-acetylmuramoyl-L-alanine <=> UDP-N-acetylmuramoyl-L-alanyl-D-glutamate. ATP + UDP-N-acetylmuramoyl-L-alanine + D-Glutamate <=> ADP + Orthophosphate + UDP-N-acetylmuramoyl-L-alanyl-D-glutamate (R02783, EC 6.3.2.9). Catalysed by UDP-N-acetylmuramoylalanine--D-glutamate ligase: murD (RBL01_009010).
  UDP-N-acetylmuramoyl-L-alanyl-gamma-D-glutamyl-L-lysine <=> UDPMurNAc(oyl-L-Ala-D-gamma-Glu-L-Lys-D-Ala-D-Ala). ATP + UDP-N-acetylmuramoyl-L-alanyl-gamma-D-glutamyl-L-lysine + D-Alanyl-D-alanine <=> ADP + Orthophosphate + UDPMurNAc(oyl-L-Ala-D-gamma-Glu-L-Lys-D-Ala-D-Ala) (R04573, EC 6.3.2.10). Catalysed by UDP-N-acetylmuramoyl-tripeptide--D-alanyl-D-alanine ligase: murF.
  UDPMurNAc(oyl-L-Ala-D-gamma-Glu-L-Lys-D-Ala-D-Ala) <=> MurAc(oyl-L-Ala-D-gamma-Glu-L-Lys-D-Ala-D-Ala)-diphospho-undecaprenol. UDPMurNAc(oyl-L-Ala-D-gamma-Glu-L-Lys-D-Ala-D-Ala) + di-trans,poly-cis-Undecaprenyl phosphate <=> UMP + MurAc(oyl-L-Ala-D-gamma-Glu-L-Lys-D-Ala-D-Ala)-diphospho-undecaprenol (R05629, EC 2.7.8.13). Catalysed by phospho-N-acetylmuramoyl-pentapeptide-transferase: mraY.
  MurAc(oyl-L-Ala-D-gamma-Glu-L-Lys-D-Ala-D-Ala)-diphospho-undecaprenol <=> Undecaprenyl-diphospho-N-acetylmuramoyl-(N-acetylglucosamine)-L-alanyl-gamma-D-glutamyl-L-lysyl-D-alanyl-D-alanine. MurAc(oyl-L-Ala-D-gamma-Glu-L-Lys-D-Ala-D-Ala)-diphospho-undecaprenol + UDP-N-acetyl-alpha-D-glucosamine <=> Undecaprenyl-diphospho-N-acetylmuramoyl-(N-acetylglucosamine)-L-alanyl-gamma-D-glutamyl-L-lysyl-D-alanyl-D-alanine + UDP (R05662, EC 2.4.1.227). Catalysed by UDP-N-acetylglucosamine--N-acetylmuramyl-(pentapeptide) pyrophosphoryl-undecaprenol N-acetylglucosamine transferase: murG.
  Undecaprenyl-diphospho-N-acetylmuramoyl-(N-acetylglucosamine)-L-alanyl-gamma-D-glutamyl-L-lysyl-D-alanyl-D-alanine <=> Undecaprenyl-diphospho-N-acetylmuramoyl-(N-acetylglucosamine)-L-alanyl-D-isoglutaminyl-L-lysyl-D-alanyl-D-alanine. ATP + Undecaprenyl-diphospho-N-acetylmuramoyl-(N-acetylglucosamine)-L-alanyl-gamma-D-glutamyl-L-lysyl-D-alanyl-D-alanine + Ammonia <=> ADP + Orthophosphate + Undecaprenyl-diphospho-N-acetylmuramoyl-(N-acetylglucosamine)-L-alanyl-D-isoglutaminyl-L-lysyl-D-alanyl-D-alanine (R05030, EC 6.3.5.13). Catalysed by lipid II isoglutaminyl synthase (glutamine-hydrolysing): RBL01_010155.
  Pantetheine <=> Pantetheine 4'-phosphate. ATP + Pantetheine <=> ADP + Pantetheine 4'-phosphate (R02971, EC 2.7.1.33). Catalysed by type I pantothenate kinase: coaA.
  UDP-N-acetylmuramoyl-L-alanine <=> UDP-N-acetylmuramate. ATP + UDP-N-acetylmuramate + L-Alanine <=> ADP + Orthophosphate + UDP-N-acetylmuramoyl-L-alanine (R03193, EC 6.3.2.8). Catalysed by UDP-N-acetylmuramate--alanine ligase: murC (RBL01_005460).
  Carbamate <=> Carbamoyl phosphate. ATP + Carbamate <=> ADP + Carbamoyl phosphate (R01395, EC 6.3.5.5). Catalysed by carbamoyl-phosphate synthase large subunit: carB; carbamoyl-phosphate synthase small subunit: RBL01_006750.
  Glutaminyl-tRNA <=> L-Glutamyl-tRNA(Gln). Glutaminyl-tRNA + L-Glutamate + Orthophosphate + ADP <=> L-Glutamyl-tRNA(Gln) + L-Glutamine + ATP + H2O (R03905, EC 6.3.5.7). Catalysed by aspartyl-tRNA(Asn)/glutamyl-tRNA(Gln) amidotransferase subunit A: gatA (RBL01_005260); aspartyl-tRNA(Asn)/glutamyl-tRNA(Gln) amidotransferase subunit B: gatB (RBL01_005265); aspartyl-tRNA(Asn)/glutamyl-tRNA(Gln) amidotransferase subunit C: gatC (RBL01_005255).
  L-Glutamyl-tRNA(Gln) <=> L-Glutamate. ATP + L-Glutamate + tRNA(Gln) <=> AMP + Diphosphate + L-Glutamyl-tRNA(Gln) (R03651, EC 6.1.1.24). Catalysed by nondiscriminating glutamyl-tRNA synthetase: gltX.
  2-Aminoethylphosphonate <=> Phosphonoacetaldehyde. 2-Aminoethylphosphonate + Pyruvate <=> Phosphonoacetaldehyde + L-Alanine (R04152, EC 2.6.1.37). Catalysed by 2-aminoethylphosphonate-pyruvate transaminase: phnW (RBL01_004855).
  alpha-D-Galactosyl-(1->4)-beta-D-galactosyl-(1->4)-beta-D-glucosyl-(1<->1)-ceramide <=> Lactosylceramide. alpha-D-Galactosyl-(1->4)-beta-D-galactosyl-(1->4)-beta-D-glucosyl-(1<->1)-ceramide + H2O <=> D-Galactose + Lactosylceramide (R03618, EC 3.2.1.22). Catalysed by alpha-galactosidase: RBL01_005320.
  L-Selenomethionine <=> Selenomethionyl-tRNA(Met). ATP + L-Selenomethionine + tRNA(Met) <=> AMP + Diphosphate + Selenomethionyl-tRNA(Met) (R04773, EC 6.1.1.10). Catalysed by methionyl-tRNA synthetase: metG (RBL01_009930).
  trans-3-Chloroallyl aldehyde <=> trans-3-Chloro-2-propene-1-ol. trans-3-Chloro-2-propene-1-ol + NAD+ <=> trans-3-Chloroallyl aldehyde + NADH + H+ (R05233, EC 1.1.1.1). Catalysed by S-(hydroxymethyl)glutathione dehydrogenase / alcohol dehydrogenase: RBL01_001415; acetaldehyde dehydrogenase / alcohol dehydrogenase: adhE.
  cis-3-Chloroallyl aldehyde <=> cis-3-Chloro-2-propene-1-ol. cis-3-Chloro-2-propene-1-ol + NAD+ <=> cis-3-Chloroallyl aldehyde + NADH + H+ (R05234, EC 1.1.1.1). Catalysed by S-(hydroxymethyl)glutathione dehydrogenase / alcohol dehydrogenase: RBL01_001415; acetaldehyde dehydrogenase / alcohol dehydrogenase: adhE.
  Chloroacetic acid <=> Glycolate. Chloroacetic acid + H2O <=> Glycolate + Hydrochloric acid (R05287, EC 3.8.1.2). Catalysed by 2-haloacid dehalogenase: RBL01_000840.
  D-Sorbitol <=> Sorbitol 6-phosphate. Protein N(pi)-phospho-L-histidine + D-Sorbitol <=> Protein histidine + Sorbitol 6-phosphate (R05820, EC 2.7.1.198). Catalysed by glucitol/sorbitol PTS system EIIA component: RBL01_010250.
  (R)-Lipoate <=> Lipoyl-AMP. ATP + (R)-Lipoate <=> Diphosphate + Lipoyl-AMP (R07770, EC 6.3.1.20). Catalysed by lipoate---protein ligase: RBL01_009190.
  (S)-2-Aminobutanoate <=> 2-Oxobutanoate. (S)-2-Aminobutanoate + 2-Oxoglutarate <=> 2-Oxobutanoate + L-Glutamate (R10991, EC 2.6.1.42). Catalysed by branched-chain amino acid aminotransferase: RBL01_007040.
  (R)-Lipoate <=> Enzyme N6-(lipoyl)lysine. ATP + (R)-Lipoate + [Lipoyl-carrier protein]-L-lysine <=> Protein N6-(lipoyl)lysine + AMP + Diphosphate (R11143, EC 6.3.1.20). Catalysed by lipoate---protein ligase: RBL01_009190.
  Acyl-[acyl-carrier protein] <=> Acyl phosphate. Acyl-[acyl-carrier protein] + Orthophosphate <=> Acyl phosphate + Acyl-carrier protein (R12240, EC 2.3.1.274). Catalysed by phosphate acyltransferase: plsX (RBL01_000475).
  (R)-Lipoate <=> Lipoylprotein. ATP + (R)-Lipoate + Glycine cleavage system H <=> Lipoylprotein + AMP + Diphosphate (R12433, EC 6.3.1.20). Catalysed by lipoate---protein ligase: RBL01_009190.
  Dihydrolipoate <=> Dihydrolipoyl-AMP. ATP + Dihydrolipoate <=> Dihydrolipoyl-AMP + Diphosphate (R12434). Catalysed by lipoate---protein ligase: RBL01_009190.
  Acyl-[acyl-carrier protein] + Malonyl-[acyl-carrier protein] <=> 3-Oxoacyl-[acyl-carrier protein] + CO2 + Acyl-carrier protein (R02768, EC 2.3.1.179). Catalysed by 3-oxoacyl-[acyl-carrier-protein] synthase II: fabF.

## Other genes on the map
  atpB (RBL01_003635): F-type H+-transporting ATPase subunit a [K02108]
  atpF (RBL01_003645): F-type H+-transporting ATPase subunit b [K02109]
  atpE (RBL01_003640): F-type H+-transporting ATPase subunit c [K02110]
  atpA (RBL01_003655): F-type H+/Na+-transporting ATPase subunit alpha [K02111; EC 7.1.2.2, 7.2.2.1]
  atpD (RBL01_003665): F-type H+/Na+-transporting ATPase subunit beta [K02112; EC 7.1.2.2, 7.2.2.1]
  RBL01_003660: F0F1 ATP synthase subunit gamma [K02115]
  RBL01_003445: V-type ATP synthase subunit I [K02123]
  RBL01_003885: transglycosylase domain-containing protein [K03693]
  RBL01_006900: PBP1A family penicillin-binding protein [K05366; EC 2.4.99.28, 3.4.16.4]
  RBL01_007540: D-alanyl-D-alanine carboxypeptidase family protein [K07260; EC 3.4.17.14]
  tdc (RBL01_001750): tyrosine decarboxylase [K22330; EC 4.1.1.25]

## Modules complete in this genome
  Cysteine biosynthesis, serine => cysteine (M00021)
  De novo purine biosynthesis, PRPP + glutamine => IMP (M00048)
  Adenine ribonucleotide biosynthesis, IMP => ADP,ATP (M00049)
  Deoxyribonucleotide biosynthesis, ADP/GDP/CDP/UDP => dATP/dGTP/dCTP/dUTP (M00053)
  Glycolysis, core module involving three-carbon compounds (M00002)
  Gluconeogenesis, oxaloacetate => fructose-6P (M00003)
  Pentose phosphate pathway, oxidative phase, glucose-6P => ribulose-5P (M00006)
  Glycolysis (Embden-Meyerhof pathway), glucose => pyruvate (M00001)
  Proline biosynthesis, glutamate => proline (M00015)
  Coenzyme A biosynthesis, pantothenate => CoA (M00120)
  UDP-Glc biosynthesis, Glc => UDP-Glc (M00549)
  Galactose degradation, Leloir pathway, galactose => alpha-D-glucose-1P (M00632)
  UDP-Gal biosynthesis, Gal => UDP-Gal (M00554)
  F-type ATPase, prokaryotes and chloroplasts (M00157)
  V/A-type ATPase, prokaryotes (M00159)
  Phosphate acetyltransferase-acetate kinase pathway, acetyl-CoA => acetate (M00579)
  Fatty acid biosynthesis, elongation (M00083)
  Pyruvate oxidation, pyruvate => acetyl-CoA (M00307)
  dTDP-L-Rha biosynthesis, Glc-1P => dTDP-L-Rha (M00793)
  Pyrimidine deoxyribonucleotide biosynthesis, UDP => dTTP (M00938)
  UDP-GlcNAc biosynthesis, prokaryotes, Fru-6P => UDP-GlcNAc (M00909)
  UDP-MurNAc biosynthesis, Fru-6P => UDP-MurNAc (M00995)
